One subsystem of Path2Models BMID000000141807, a genome-scale metabolic model of Methylobacterium sp. (strain 4-46): 21 reactions and 28 genes.
The model assigns no subsystems; reactions are grouped by the KEGG pathway of their KEGG reaction, so a group may be only a fragment of its pathway. Arrows are two-way because the pipeline did not curate directions.

reaction | equation | compartment | EC | gene rule | PMID
butanoyl-CoA:acetyl-CoA C-butanoyltransferase | CoA + 3-oxohexanoyl-CoA <=> acetyl-CoA(4-) + butanoyl-CoA | intracellular | 2.3.1.155, 2.3.1.16, 2.3.1.9 | M446_0235 or M446_1246 or M446_3279 or M446_5280 or M446_6598 | -
(S)-hydroxyhexanoyl-CoA:NAD+ oxidoreductase | H(+) + NADH(2-) + 3-oxohexanoyl-CoA <=> (S)-3-hydroxyhexanoyl-CoA + NAD(+) | intracellular | 1.1.1.211, 1.1.1.35 | M446_0234 or M446_3281 | -
(S)-Hydroxyhexanoyl-CoA hydro-lyase | H2O + trans-hex-2-enoyl-CoA <=> (S)-3-hydroxyhexanoyl-CoA | intracellular | 4.2.1.-, 4.2.1.17, 4.2.1.74 | M446_3281 or M446_4606 or M446_6833 | -
(S)-hydroxyoctanoyl-CoA:NAD+ oxidoreductase | H(+) + NADH(2-) + 3-oxooctanoyl-CoA <=> (S)-3-hydroxyoctanoyl-CoA + NAD(+) | intracellular | 1.1.1.211, 1.1.1.35 | M446_0234 or M446_3281 | -
(S)-Hydroxyoctanoyl-CoA hydro-lyase | H2O + trans-oct-2-enoyl-CoA <=> (S)-3-hydroxyoctanoyl-CoA | intracellular | 4.2.1.17, 4.2.1.74 | M446_3281 or M446_4606 or M446_6833 | -
(S)-hydroxydecanoyl-CoA:NAD+ oxidoreductase | H(+) + NADH(2-) + 3-oxodecanoyl-CoA <=> (S)-3-hydroxydecanoyl-CoA + NAD(+) | intracellular | 1.1.1.211, 1.1.1.35 | M446_0234 or M446_3281 | -
(S)-Hydroxydecanoyl-CoA hydro-lyase | H2O + trans-dec-2-enoyl-CoA <=> (S)-3-hydroxydecanoyl-CoA | intracellular | 4.2.1.17, 4.2.1.74 | M446_3281 or M446_4606 or M446_6833 or MetaCyc_GI2I_1314_MONOMER or MetaCyc_GI2I_1347_MONOMER or MetaCyc_GI2I_1784_MONOMER or MetaCyc_GI2I_2383_MONOMER or MetaCyc_GI2I_4651_MONOMER or MetaCyc_GI2I_4659_MONOMER or MetaCyc_GI2I_6915_MONOMER | -
(S)-3-hydroxydodecanoyl-CoA:NAD+ oxidoreductase | H(+) + NADH(2-) + 3-oxolauroyl-CoA <=> (S)-3-hydroxylauroyl-CoA + NAD(+) | intracellular | 1.1.1.211, 1.1.1.35 | M446_0234 or M446_3281 | -
(S)-3-Hydroxydodecanoyl-CoA hydro-lyase | H2O + trans-dodec-2-enoyl-CoA(4-) <=> (S)-3-hydroxylauroyl-CoA | intracellular | 4.2.1.17, 4.2.1.74 | M446_3281 or M446_4606 or M446_6833 | -
(S)-3-Hydroxytetradecanoyl-CoA:NAD+ oxidoreductase | H(+) + NADH(2-) + 3-oxotetradecanoyl-CoA <=> (S)-3-hydroxytetradecanoyl-CoA + NAD(+) | intracellular | 1.1.1.211, 1.1.1.35 | M446_0234 or M446_3281 | -
(S)-3-Hydroxytetradecanoyl-CoA hydro-lyase | H2O + trans-tetradec-2-enoyl-CoA <=> (S)-3-hydroxytetradecanoyl-CoA | intracellular | 4.2.1.17, 4.2.1.74 | M446_3281 or M446_4606 or M446_6833 | -
(S)-3-Hydroxyhexadecanoyl-CoA:NAD+ oxidoreductase | H(+) + NADH(2-) + 3-oxopalmitoyl-CoA(4-) <=> NAD(+) + (S)-3-hydroxypalmitoyl-CoA | intracellular | 1.1.1.211, 1.1.1.35 | M446_0234 or M446_3281 | -
(S)-3-Hydroxyhexadecanoyl-CoA hydro-lyase | H2O + (E)-hexadec-2-enoyl-CoA <=> (S)-3-hydroxypalmitoyl-CoA | intracellular | 4.2.1.17, 4.2.1.74 | M446_3281 or M446_4606 or M446_6833 | -
hexadecanoyl-CoA:NADP+ trans-2-oxidoreductase | H(+) + (E)-hexadec-2-enoyl-CoA + NADPH <=> NADP(+) + palmitoyl-CoA | intracellular | 1.3.1.38, 1.3.1.8 | M446_3403 or M446_4773 | -
trans-Tetradec-2-enoyl-CoA reductase | H(+) + NADPH + trans-tetradec-2-enoyl-CoA <=> myristoyl-CoA(4-) + NADP(+) | intracellular | 1.3.1.38, 1.3.1.8 | M446_3403 or M446_4773 | -
trans-Dodec-2-enoyl-CoA reductase | H(+) + NADPH + trans-dodec-2-enoyl-CoA(4-) <=> lauroyl-CoA(4-) + NADP(+) | intracellular | 1.3.1.38, 1.3.1.8 | M446_3403 or M446_4773 | -
trans-Dec-2-enoyl-CoA reductase | H(+) + trans-dec-2-enoyl-CoA + NADPH <=> decanoyl-CoA + NADP(+) | intracellular | 1.3.1.38, 1.3.1.8 | M446_3403 or M446_4773 | -
trans-Oct-2-enoyl-CoA reductase | H(+) + NADPH + trans-oct-2-enoyl-CoA <=> octanoyl-CoA(4-) + NADP(+) | intracellular | 1.3.1.38, 1.3.1.8 | M446_3403 or M446_4773 | -
trans-Hex-2-enoyl-CoA reductase | H(+) + NADPH + trans-hex-2-enoyl-CoA <=> NADP(+) + hexanoyl-CoA | intracellular | 1.3.1.38, 1.3.1.8 | M446_3403 or M446_4773 | -
acyl-CoA:NADP+ 2-oxidoreductase | H(+) + trans-2,3-didehydroacyl-CoA + NADPH <=> acyl-CoA + NADP(+) | intracellular | 1.3.1.37, 1.3.1.38, 1.3.1.8, 1.3.1.93 | MetaCyc_GI2I_37_MONOMER or MetaCyc_GI2I_5726_MONOMER | -
Palmitoyl-CoA hydrolase | H2O + palmitoyl-CoA <=> H(+) + palmitate + CoA | intracellular | 3.1.2.2, 3.1.2.22 | M446_0027 or M446_6530 or M446_5500 or M446_5471 or M446_0200 or M446_2308 or M446_2876 or MetaCyc_GI2I_5564_MONOMER | -

Genes: M446_0235, M446_1246, M446_3279, M446_5280, M446_6598, M446_0234, M446_3281, M446_4606, M446_6833, MetaCyc_GI2I_1314_MONOMER, MetaCyc_GI2I_1347_MONOMER, MetaCyc_GI2I_1784_MONOMER, MetaCyc_GI2I_2383_MONOMER, MetaCyc_GI2I_4651_MONOMER, MetaCyc_GI2I_4659_MONOMER, MetaCyc_GI2I_6915_MONOMER, M446_0027, M446_6530, M446_5500, M446_5471, M446_0200, M446_2308, M446_2876, MetaCyc_GI2I_5564_MONOMER, M446_3403, M446_4773, MetaCyc_GI2I_37_MONOMER, MetaCyc_GI2I_5726_MONOMER

Subsystem: Fatty acid elongation